Chloroalkane and chloroalkene degradation in an organism or community that the file does not name
Subsystem of BPE_RA2 (Devlin-Moyer/macaw), a genome-scale metabolic model of an organism or community that the file does not name. It holds 5 reactions and 9 genes.

1. trans-3-Chloro-2-propene-1-ol:NAD+ oxidoreductase (R05233), EC 1.1.1.1
   NAD+ + trans-3-Chloro-2-propene-1-ol <=> NADH + H+ + trans-3-Chloroallyl aldehyde  (system)
   Genes: BP3751 or BP2864 or BP0777 or BP3708 or BP2601 or BP2820

2. rxn03552 (R05237), EC 1.2.1.3
   H2O + trans-3-Chloroallyl aldehyde <=> 2 H+ + trans-3-Chloroacrylic acid  (system)
   Genes: BP0465 or BP0207 or BP0919

3. cis-3-chloro-2-propene-1-ol:NAD+ oxidoreductase (R05234), EC 1.1.1.1
   NAD+ + cis-3-Chloro-2-propene-1-ol <=> NADH + H+ + cis-3-Chloroallyl aldehyde  (system)
   Genes: BP3751 or BP2864 or BP0777 or BP3708 or BP2601 or BP2820

4. rxn06890 (R05238), EC 1.2.1.3
   H2O + cis-3-Chloroallyl aldehyde <=> 2 H+ + cis-3-Chloroacrylic acid  (system)
   Genes: BP0465 or BP0207 or BP0919

5. Chloroacetaldehyde:NAD+ oxidoreductase (R05286), EC 1.2.1.3
   H2O + NAD+ + Chloroacetaldehyde <=> NADH + H+ + Chloroacetic acid  (system)
   Genes: BP0465 or BP0207 or BP0919

Genes: BP3751, BP2864, BP0777, BP3708, BP2601, BP2820, BP0465, BP0207, BP0919